pyrimidine ribonucleosides degradation in Stanieria cyanosphaera
Subsystem of Stanieria-Cyanosphaera (paromita98/RECONSTRUCTION-OF-GENOME-SCALE-METABOLIC-MODEL), a genome-scale metabolic model of Stanieria cyanosphaera. It holds 5 reactions.

1. Cytidine aminohydrolase, EC 3.5.4.5, 3.5.4.14
   H2O + H+ + Cytidine → NH3 + Uridine  (cytosol)

2. Uridine:phosphate alpha-D-ribosyltransferase, EC 2.4.2.2, 2.4.2.3
   Phosphate + Uridine ⇌ Uracil + Ribose 1-phosphate  (cytosol)

3. 5-fluorouridine:phosphate alpha-D-ribosyltransferase, EC 2.4.2.2, 2.4.2.3
   Ribose 1-phosphate + 5-FU ⇌ Phosphate + 5-Fluorouridine  (cytosol)

4. Deoxycytidine aminohydrolase, EC 3.5.4.5, 3.5.4.14
   H2O + H+ + Deoxycytidine → NH3 + Deoxyuridine  (cytosol)

5. 5'-deoxy-5-fluorocytidine aminohydrolase, EC 3.5.4.5, 3.5.4.14
   H2O + H+ + 5'-Deoxy-5-fluorocytidine → NH3 + Doxifluridine  (cytosol)